One subsystem of 1056_or_mb1_mdr_rdr_dp_mb2_lib_bz_fix (JorgeAEP/JorgeEspejel_MasterThesis), a genome-scale metabolic model of an organism or community that the file does not name: 123 reactions and 124 genes.
The model file names no subsystems; reactions are grouped by the subsystem or pathway that their identifiers have in BiGG, VMH, KEGG or MetaCyc, so a group may be only a fragment of its pathway.

- Apoprotein + Coenzyme A => Acyl carrier protein + Adenosine 3',5'-bisphosphate in the cytosol. Acyl-carrier protein synthase (EC 2.7.8.7), encoded by LGNGDG_03209 or LGNGDG_02604.
- Chorismate + L-Glutamine => 4-amino-4-deoxychorismate + L-Glutamate in the cytosol. 4-amino-4-deoxychorismate synthase (EC 2.6.1.85), encoded by LGNGDG_03746.
- 4-amino-4-deoxychorismate => 4-Aminobenzoate + H+ + Pyruvate in the cytosol. 4-aminobenzoate synthase (EC 4.1.3.38), no gene assigned.
- 4-Aminobenzoate + 6-hydroxymethyl-dihydropterin pyrophosphate => Dihydropteroate + Diphosphate in the cytosol. Dihydropteroate synthase (EC 2.5.1.15), encoded by LGNGDG_04797.
- ATP + Dihydropteroate + L-Glutamate => ADP + 7,8-Dihydrofolate + H+ + Phosphate in the cytosol. Dihydrofolate synthase (EC 6.3.2.12, 6.3.2.17), encoded by LGNGDG_03567.
- 7,8-Dihydrofolate + H+ + Nicotinamide adenine dinucleotide phosphate - reduced <=> Nicotinamide adenine dinucleotide phosphate + 5,6,7,8-Tetrahydrofolate in the cytosol. Dihydrofolate reductase (EC 1.5.1.3), encoded by LGNGDG_00794 or LGNGDG_04444.
- Glyceraldehyde 3-phosphate + H+ + Pyruvate => CO2 + 1-deoxy-D-xylulose 5-phosphate in the cytosol. 1-deoxy-D-xylulose 5-phosphate synthase (EC 2.2.1.7), encoded by LGNGDG_00903.
- 1-deoxy-D-xylulose 5-phosphate + H+ + Nicotinamide adenine dinucleotide phosphate - reduced => 2-C-methyl-D-erythritol 4-phosphate + Nicotinamide adenine dinucleotide phosphate in the cytosol. 1-deoxy-D-xylulose reductoisomerase (EC 1.1.1.267), encoded by LGNGDG_04816.
- 2-C-methyl-D-erythritol 4-phosphate + CTP + H+ => 4-(cytidine 5'-diphospho)-2-C-methyl-D-erythritol + Diphosphate in the cytosol. 2-C-methyl-D-erythritol 4-phosphate cytidylyltransferase (EC 2.7.7.60), encoded by LGNGDG_04844.
- 4-(cytidine 5'-diphospho)-2-C-methyl-D-erythritol + ATP => 2-phospho-4-(cytidine 5'-diphospho)-2-C-methyl-D-erythritol + ADP + H+ in the cytosol. 4-(cytidine 5'-diphospho)-2-C-methyl-D-erythritol kinase (EC 2.7.1.148), encoded by LGNGDG_02900.
- 2-phospho-4-(cytidine 5'-diphospho)-2-C-methyl-D-erythritol => 2-C-methyl-D-erythritol 2,4-cyclodiphosphate + CMP in the cytosol. 2-C-methyl-D-erythritol 2,4-cyclodiphosphate synthase (EC 4.6.1.12), encoded by LGNGDG_04843.
- 2-C-methyl-D-erythritol 2,4-cyclodiphosphate + Nicotinamide adenine dinucleotide - reduced => 1-hydroxy-2-methyl-2-(E)-butenyl 4-diphosphate + H2O + Nicotinamide adenine dinucleotide in the cytosol. 2C-methyl-D-erythritol 2,4 cyclodiphosphate dehydratase, encoded by LGNGDG_04004.
- 1-hydroxy-2-methyl-2-(E)-butenyl 4-diphosphate + H+ + Nicotinamide adenine dinucleotide - reduced => Dimethylallyl diphosphate + H2O + Nicotinamide adenine dinucleotide in the cytosol. 1-hydroxy-2-methyl-2-(E)-butenyl 4-diphosphate reductase (dmpp) (EC 1.17.1.2), encoded by LGNGDG_00852 or LGNGDG_03387.
- Dimethylallyl diphosphate + Isopentenyl diphosphate => Geranyl diphosphate + Diphosphate in the cytosol. Dimethylallyltranstransferase (EC 2.5.1.1), encoded by LGNGDG_00904.
- Geranyl diphosphate + Isopentenyl diphosphate => Farnesyl diphosphate + Diphosphate in the cytosol. Geranyltranstransferase (EC 2.5.1.10), encoded by LGNGDG_00904.
- Farnesyl diphosphate + H2O + Protoheme => Heme O C49H56FeN4O5 + Diphosphate in the cytosol. Heme O synthase (EC 2.5.1.-), encoded by LGNGDG_02703.
- Farnesyl diphosphate + 5 Isopentenyl diphosphate => All-trans-Octaprenyl diphosphate + 5 Diphosphate in the cytosol. Octaprenyl pyrophosphate synthase (EC 2.5.1.90), encoded by LGNGDG_03302.
- 4-Hydroxybenzoate + All-trans-Octaprenyl diphosphate => 3-Octaprenyl-4-hydroxybenzoate + Diphosphate in the cytosol. Hydroxybenzoate octaprenyltransferase (EC 2.5.1.39), encoded by LGNGDG_01544.
- 3-Octaprenyl-4-hydroxybenzoate + H+ => 2-Octaprenylphenol + CO2 in the cytosol. Octaprenyl-hydroxybenzoate decarboxylase (EC 4.1.1.98), no gene assigned.
- 2-Octaprenylphenol + 0.5 O2 => 2-Octaprenyl-6-hydroxyphenol in the cytosol. 2-Octaprenylphenol hydroxylase, encoded by LGNGDG_03332.
- 2-Octaprenylphenol + H+ + Nicotinamide adenine dinucleotide phosphate - reduced + O2 => 2-Octaprenyl-6-hydroxyphenol + H2O + Nicotinamide adenine dinucleotide phosphate in the cytosol. 2-Octaprenylphenol hydroxylase (NADPH), encoded by LGNGDG_02547.
- 1-hydroxy-2-methyl-2-(E)-butenyl 4-diphosphate + H+ + Nicotinamide adenine dinucleotide - reduced => H2O + Isopentenyl diphosphate + Nicotinamide adenine dinucleotide in the cytosol. 1-hydroxy-2-methyl-2-(E)-butenyl 4-diphosphate reductase (ipdp) (EC 1.17.1.2), encoded by LGNGDG_00852 or LGNGDG_03387.
- 1-deoxy-D-xylulose 5-phosphate + Nicotinamide adenine dinucleotide + O-Phospho-4-hydroxy-L-threonine => CO2 + 2 H2O + H+ + Nicotinamide adenine dinucleotide - reduced + Pyridoxine 5'-phosphate + Phosphate in the cytosol. Pyridoxine 5'-phosphate synthase, encoded by LGNGDG_00943 or LGNGDG_03208 or (LGNGDG_00943 and LGNGDG_03208).
- O2 + Pyridoxine 5'-phosphate => Hydrogen peroxide + Pyridoxal 5'-phosphate in the cytosol. Pyridoxine 5'-phosphate oxidase (EC 1.4.3.5), encoded by LGNGDG_03600.
- D-Alanine + Pyridoxal 5'-phosphate => Pyridoxamine 5'-phosphate + Pyruvate in the cytosol. D-alanine transaminase, encoded by LGNGDG_02374 or LGNGDG_05012.
- H2O + O2 + Pyridoxamine 5'-phosphate => Hydrogen peroxide + Ammonium + Pyridoxal 5'-phosphate in the cytosol. Pyridoxamine 5'-phosphate oxidase (EC 1.4.3.5), encoded by LGNGDG_03600.
- L-Alanine + Pyridoxal 5'-phosphate => Pyridoxamine 5'-phosphate + Pyruvate in the cytosol. Alanine transaminase, encoded by LGNGDG_02374 or LGNGDG_05012.
- Glyceraldehyde 3-phosphate + L-Glutamine + D-Ribulose 5-phosphate <=> L-Glutamate + H+ + 3 H2O + Phosphate + Pyridoxal 5'-phosphate in the cytosol. Pyridoxal 5-phosphate synthase (EC 4.3.3.6), no gene assigned.
- ATP + L-Cysteine + L-Glutamate => ADP + Gamma-L-Glutamyl-L-cysteine + H+ + Phosphate in the cytosol. Gamma-glutamylcysteine synthetase (EC 6.3.2.2), no gene assigned.
- ATP + Gamma-L-Glutamyl-L-cysteine + Glycine => ADP + Reduced glutathione + H+ + Phosphate in the cytosol. Glutathione synthetase (EC 6.3.2.3), encoded by LGNGDG_02245.
- Formaldehyde + Reduced glutathione <=> Hydroxymethylglutathione in the cytosol. Formaldehyde glutathione ligase (spontaneous) (EC 4.4.1.22), spontaneous (no gene).
- Hydroxymethylglutathione + Nicotinamide adenine dinucleotide <=> S-Formylglutathione + H+ + Nicotinamide adenine dinucleotide - reduced in the cytosol. Formaldehyde dehydrogenase (EC 1.1.1.284), encoded by LGNGDG_00763.
- S-Formylglutathione + H2O => Formate + Reduced glutathione + H+ in the cytosol. S-Formylglutathione hydralase (EC 3.1.2.12), encoded by LGNGDG_00765.
- Oxidized glutathione + H+ + Nicotinamide adenine dinucleotide phosphate - reduced <=> 2 Reduced glutathione + Nicotinamide adenine dinucleotide phosphate in the cytosol. Glutathione oxidoreductase (EC 1.8.1.7), encoded by LGNGDG_01290 or LGNGDG_05107.
- ATP + L-Glutamate + TRNA (Glu) => AMP + L-Glutamyl-tRNA(Glu) + Diphosphate in the cytosol. Glutamyl-tRNA synthetase (EC 6.1.1.17, 6.1.1.24), encoded by LGNGDG_03572.
- L-Glutamyl-tRNA(Glu) + H+ + Nicotinamide adenine dinucleotide phosphate - reduced => L-Glutamate 1-semialdehyde + Nicotinamide adenine dinucleotide phosphate + TRNA (Glu) in the cytosol. Glutamyl-tRNA reductase (EC 1.2.1.70), encoded by LGNGDG_03317.
- L-Glutamate 1-semialdehyde <=> 5-Amino-4-oxopentanoate in the cytosol. Glutamate-1-semialdehyde aminotransferase (EC 5.4.3.8), encoded by LGNGDG_02557.
- 2 5-Amino-4-oxopentanoate => 2 H2O + H+ + Porphobilinogen in the cytosol. Porphobilinogen synthase (EC 4.2.1.24), encoded by LGNGDG_01701.
- H2O + 4 Porphobilinogen => Hydroxymethylbilane + 4 Ammonium in the cytosol. Hydroxymethylbilane synthase (EC 2.5.1.61, 4.3.1.8), encoded by LGNGDG_03168.
- Hydroxymethylbilane => H2O + Uroporphyrinogen III in the cytosol. Uroporphyrinogen-III synthase (EC 4.2.1.75), no gene assigned.
- 2 S-Adenosyl-L-methionine + Uroporphyrinogen III => 2 S-Adenosyl-L-homocysteine + Dihydrosirohydrochlorin + H+ in the cytosol. Uroporphyrinogen methyltransferase (EC 2.1.1.107), encoded by LGNGDG_00619 or LGNGDG_03170.
- Dihydrosirohydrochlorin + Nicotinamide adenine dinucleotide => H+ + Nicotinamide adenine dinucleotide - reduced + Sirohydrochlorin in the cytosol. Sirohydrochlorin dehydrogenase (NAD) (EC 1.3.1.76), no gene assigned.
- Fe2+ + Sirohydrochlorin => 3 H+ + Siroheme in the cytosol. Sirohydrochlorin ferrochelatase (EC 4.99.1.4), no gene assigned.
- 4 H+ + Uroporphyrinogen III => 4 CO2 + Coproporphyrinogen III in the cytosol. Uroporphyrinogen decarboxylase (uroporphyrinogen III) (EC 4.1.1.37), encoded by LGNGDG_02436.
- Coproporphyrinogen III + 2 H+ + O2 => 2 CO2 + 2 H2O + Protoporphyrinogen IX in the cytosol. Coproporphyrinogen oxidase (O2 required) (EC 1.3.3.3), encoded by LGNGDG_04723.
- 1.5 O2 + Protoporphyrinogen IX => 3 H2O + Protoporphyrin in the cytosol. Protoporphyrinogen oxidase (aerobic) (EC 1.3.3.4), encoded by LGNGDG_01699 or LGNGDG_03315 or LGNGDG_04590.
- Fe2+ + Protoporphyrin => 2 H+ + Protoheme in the cytosol. Ferrochelatase (EC 4.99.1.1), encoded by LGNGDG_04927.
- 2 S-Adenosyl-L-methionine + Coproporphyrinogen III => 2 CO2 + 2 5'-Deoxyadenosine + 2 L-Methionine + Protoporphyrinogen IX in the cytosol. Oxygen Independent coproporphyrinogen-III oxidase (EC 1.3.98.3, 1.3.99.22), encoded by LGNGDG_01396 or LGNGDG_02967.
- 5'-Deoxyadenosine + H2O => 5'-deoxyribose + Adenine in the cytosol. 5'-deoxyadenosine nuclosidase, encoded by LGNGDG_02219.
- L-Glutamate + 2-Oxo-3-hydroxy-4-phosphobutanoate <=> 2-Oxoglutarate + O-Phospho-4-hydroxy-L-threonine in the cytosol. O-Phospho-4-hydroxy-L-threonine:2-oxoglutarate aminotransferase (EC 2.6.1.52), encoded by LGNGDG_04302.
- ATP + L-Cysteine + 1-deoxy-D-xylulose 5-phosphate + L-Tyrosine => 4-Hydroxy-benzyl alcohol + 4-Methyl-5-(2-phosphoethyl)-thiazole + L-Alanine + AMP + CO2 + H2O + H+ + Diphosphate in the cytosol. Thiazole phosphate synthesis, encoded by LGNGDG_02285 or LGNGDG_03958 or LGNGDG_04341 or LGNGDG_04690 or (LGNGDG_03958 and LGNGDG_04690) or (LGNGDG_03958 and LGNGDG_04341 and LGNGDG_04690).
- 2-Methyl-4-amino-5-hydroxymethylpyrimidine diphosphate + 4-Methyl-5-(2-phosphoethyl)-thiazole + H+ => Diphosphate + Thiamin monophosphate in the cytosol. Thiamine-phosphate diphosphorylase (EC 2.5.1.3), encoded by LGNGDG_04340 or LGNGDG_04344.
- ATP + Thiamin monophosphate => ADP + Thiamine diphosphate in the cytosol. Thiamine-phosphate kinase (EC 2.7.4.16), encoded by LGNGDG_02285 or LGNGDG_03829.
- H2O + Thiamine diphosphate => H+ + Phosphate + Thiamin monophosphate in the cytosol. Thiamin pyrophosphatase (EC 3.6.1.-, 3.6.1.15), encoded by LGNGDG_02206.
- L-Cysteine + Dethiobiotin <=> L-Alanine + Biotin + 2 H+ in the cytosol. Biotin synthase (ala-L producing), no gene assigned.
- Adenosyl cobinamide + ATP => Adenosyl cobinamide phosphate + ADP + H+ in the cytosol. Adenosyl cobinamide kinase (EC 2.7.1.156), encoded by LGNGDG_04876.
- 2-Demethylmenaquinol 8 + S-Adenosyl-L-methionine => S-Adenosyl-L-homocysteine + H+ + Menaquinol 8 in the cytosol. S-adenosylmethione:2-demthylmenaquinole methyltransferase (menaquinone 8) (EC 2.1.1.163), encoded by LGNGDG_03329 or LGNGDG_04726.
- 2-Demethylmenaquinone 8 + S-Adenosyl-L-methionine => S-Adenosyl-L-homocysteine + H+ + Menaquinone 8 in the cytosol. S-adenosylmethione:2-demethylmenaquinone methyltransferase, encoded by LGNGDG_03329 or LGNGDG_04726.
- L-Aspartate + Menaquinone 8 => H+ + Iminoaspartate + Menaquinol 8 in the cytosol. L-aspartate oxidase, encoded by LGNGDG_00102.
- Dihydroxyacetone phosphate + Iminoaspartate => 2 H2O + Phosphate + Quinolinate in the cytosol. Quinolinate synthase (EC 2.5.1.72), encoded by LGNGDG_00107.
- 2 H+ + 5-Phospho-alpha-D-ribose 1-diphosphate + Quinolinate => CO2 + Nicotinate D-ribonucleotide + Diphosphate in the cytosol. Nicotinate-nucleotide diphosphorylase (carboxylating) (EC 2.4.2.19), encoded by LGNGDG_00108.
- 5-amino-1-(5-phospho-D-ribosyl)imidazole + H2O + Nicotinamide adenine dinucleotide => 4-Amino-2-methyl-5-phosphomethylpyrimidine + 2 Formate + 3 H+ + Nicotinamide adenine dinucleotide - reduced in the cytosol. 4-amino-2-methyl-5-phosphomethylpyrimidine synthetase, encoded by LGNGDG_00384.
- 4-Amino-2-methyl-5-phosphomethylpyrimidine + ATP => 2-Methyl-4-amino-5-hydroxymethylpyrimidine diphosphate + ADP in the cytosol. Phosphomethylpyrimidine kinase (EC 2.7.4.7), encoded by LGNGDG_02558 or LGNGDG_04344.
- 2-Methyl-4-amino-5-hydroxymethylpyrimidine diphosphate + H2O => 4-Amino-2-methyl-5-phosphomethylpyrimidine + H+ + Phosphate in the cytosol. 2-Methyl-4-amino-5-hydroxymethylpyrimidine diphosphatase, encoded by LGNGDG_02206.
- L-Aspartate + H+ => Beta-Alanine + CO2 in the cytosol. Aspartate 1-decarboxylase (EC 4.1.1.11, 4.1.1.15), encoded by LGNGDG_00103.
- Beta-Alanine + ATP + (R)-Pantoate => AMP + H+ + (R)-Pantothenate + Diphosphate in the cytosol. Pantothenate synthase (EC 6.3.2.1), encoded by LGNGDG_00105.
- ATP + (R)-Pantothenate => D-4'-Phosphopantothenate + ADP + H+ in the cytosol. Pantothenate kinase (EC 2.7.1.33), encoded by LGNGDG_01283 or LGNGDG_02981.
- D-4'-Phosphopantothenate + CTP + L-Cysteine => N-((R)-4-Phosphopantothenoyl)-L-cysteine + CMP + H+ + Diphosphate in the cytosol. Phosphopantothenate-cysteine ligase (EC 6.3.2.5), encoded by LGNGDG_00714.
- N-((R)-4-Phosphopantothenoyl)-L-cysteine + H+ => CO2 + Pantetheine 4'-phosphate in the cytosol. Phosphopantothenoylcysteine decarboxylase (EC 4.1.1.36), encoded by LGNGDG_00714.
- ATP + H+ + Pantetheine 4'-phosphate => Dephospho-CoA + Diphosphate in the cytosol. Pantetheine-phosphate adenylyltransferase (EC 2.7.7.3), encoded by LGNGDG_01096.
- ATP + Dephospho-CoA => ADP + Coenzyme A + H+ in the cytosol. Dephospho-CoA kinase (EC 2.7.1.24), encoded by LGNGDG_00927.
- L-Aspartate + Ubiquinone-8 => H+ + Iminoaspartate + Ubiquinol-8 in the cytosol. L-aspartate oxidase, encoded by LGNGDG_00102.
- L-Aspartate + Fumarate => H+ + Iminoaspartate + Succinate in the cytosol. L-aspartate oxidase (EC 1.5.99), encoded by LGNGDG_00102.
- L-Aspartate + O2 => Hydrogen peroxide + H+ + Iminoaspartate in the cytosol. L-aspartate oxidase (EC 1.4.3.16), encoded by LGNGDG_00102.
- S-Adenosyl-L-methionine + Dethiobiotin + Sulfur => Biotin + 5'-Deoxyadenosine + H+ + L-Methionine in the cytosol. Biotin synthase (EC 2.8.1.6), encoded by LGNGDG_03948.
- D-Ribulose 5-phosphate => 3,4-dihydroxy-2-butanone 4-phosphate + Formate + H+ in the cytosol. 3,4-Dihydroxy-2-butanone-4-phosphate synthase (EC 4.1.99.12), encoded by LGNGDG_04199 or LGNGDG_05022.
- 4-(1-D-Ribitylamino)-5-aminouracil + 3,4-dihydroxy-2-butanone 4-phosphate => 6,7-Dimethyl-8-(1-D-ribityl)lumazine + 2 H2O + Phosphate in the cytosol. Riboflavin synthase (EC 2.5.1.78, 2.5.1.9), encoded by LGNGDG_00452 or LGNGDG_05021 or LGNGDG_05023 or (LGNGDG_05021 and LGNGDG_05023).
- 2 6,7-Dimethyl-8-(1-D-ribityl)lumazine => 4-(1-D-Ribitylamino)-5-aminouracil + Riboflavin in the cytosol. Riboflavin synthase (EC 2.5.1.9), encoded by LGNGDG_00452 or LGNGDG_05021 or LGNGDG_05023 or (LGNGDG_05021 and LGNGDG_05023).
- ATP + Riboflavin => H+ + ADP + FMN in the cytosol. Riboflavin kinase (EC 2.7.1.26), encoded by LGNGDG_03086.
- ATP + FMN + H+ => Flavin adenine dinucleotide oxidized + Diphosphate in the cytosol. FMN adenylyltransferase (EC 2.7.7.2), encoded by LGNGDG_00833 or LGNGDG_03086.
- FMN + H+ + Nicotinamide adenine dinucleotide - reduced => Reduced FMN + Nicotinamide adenine dinucleotide in the cytosol. FMN reductase (EC 1.5.1.-, 1.5.1.36, 1.5.1.39, 1.5.1.41, 1.5.1.42), encoded by LGNGDG_04368.
- FMN + H+ + Nicotinamide adenine dinucleotide phosphate - reduced => Reduced FMN + Nicotinamide adenine dinucleotide phosphate in the cytosol. FMN reductase (EC 1.5.1.-, 1.5.1.38, 1.5.1.39), encoded by LGNGDG_04368.
- 2,3-dihydroxybenzoylserine + H2O => 2,3-Dihydroxybenzoate + L-Serine in the cytosol. 2 3 dihydroxybenzoylserine hydrolase, no gene assigned.
- 2,3-Dihydro-2,3-dihydroxybenzoate + Nicotinamide adenine dinucleotide <=> 2,3-Dihydroxybenzoate + H+ + Nicotinamide adenine dinucleotide - reduced in the cytosol. 2,3-dihydro-2,3-dihydroxybenzoate dehydrogenase (EC 1.3.1.28), encoded by LGNGDG_01082 or LGNGDG_03937.
- H+ + O-Succinylbenzoyl-CoA => 1,4-dihydroxy-2-napthoyl-CoA + H2O in the cytosol. 1,4-dihydroxy-2-napthoyl-CoA synthase, no gene assigned.
- 1,4-dihydroxy-2-napthoyl-CoA + H2O => Coenzyme A + 1,4-Dihydroxy-2-naphthoate + H+ in the cytosol. 1,4-dihydroxy-2-napthoyl-CoA thioesterase, encoded by LGNGDG_01884 or LGNGDG_05026.
- ATP + 1-deoxy-D-xylulose => ADP + 1-deoxy-D-xylulose 5-phosphate + H+ in the cytosol. 1-Deoxy-D-xylulose kinase (EC 2.7.1), encoded by LGNGDG_02020.
- D-Erythrose 4-phosphate + H2O + Nicotinamide adenine dinucleotide <=> 4-Phospho-D-erythronate + 2 H+ + Nicotinamide adenine dinucleotide - reduced in the cytosol. Erythrose 4-phosphate dehydrogenase (EC 1.2.1.72), encoded by LGNGDG_01999.
- 4-Phospho-D-erythronate + Nicotinamide adenine dinucleotide <=> H+ + Nicotinamide adenine dinucleotide - reduced + 2-Oxo-3-hydroxy-4-phosphobutanoate in the cytosol. Erythronate 4-phosphate (4per) dehydrogenase (EC 1.1.1.290), no gene assigned.
- ATP + GDP => AMP + H+ + Guanosine 3',5'-bis(diphosphate) in the cytosol. GDP diphosphokinase (EC 2.7.6.5), encoded by LGNGDG_02959 or LGNGDG_04835.
- H2O + Guanosine 3',5'-bis(diphosphate) => GDP + Diphosphate in the cytosol. Guanosine-3',5'-bis(diphosphate) 3'-diphosphatase (EC 3.1.7.2), encoded by LGNGDG_02959.
- Reduced glutathione + H2O => Cys Gly + L-Glutamate in the periplasm. Glutathione hydralase (periplasmic) (EC 3.4.19.13), encoded by LGNGDG_00839 or LGNGDG_03917.
- GTP + H2O => 2-Amino-4-hydroxy-6-(erythro-1,2,3-trihydroxypropyl)dihydropteridine triphosphate + Formate + H+ in the cytosol. GTP cyclohydrolase I (EC 3.5.4.16), encoded by LGNGDG_03339.
- 2-Amino-4-hydroxy-6-(erythro-1,2,3-trihydroxypropyl)dihydropteridine triphosphate + H2O => Dihydroneopterin monophosphate + H+ + Diphosphate in the cytosol. Dihydroneopterin triphosphate pyrophosphatase (EC 3.6.1.67), encoded by LGNGDG_00623 or LGNGDG_00930 or LGNGDG_01845 or LGNGDG_03308 or LGNGDG_03337.
- Dihydroneopterin monophosphate + H2O => Dihydroneopterin + Phosphate in the cytosol. Dihydroneopterin monophosphate dephosphorylase (EC 3.6.1.-), encoded by LGNGDG_01845 or LGNGDG_02222 or LGNGDG_03308.
- Dihydroneopterin <=> 6-hydroxymethyl dihydropterin + Glycolaldehyde in the cytosol. Dihydroneopterin aldolase reversible (EC 4.1.2.25), encoded by LGNGDG_02725.
- 6-hydroxymethyl dihydropterin + ATP => 6-hydroxymethyl-dihydropterin pyrophosphate + AMP + H+ in the cytosol. 6-hydroxymethyl-dihydropterin pyrophosphokinase (EC 2.7.6.3), encoded by LGNGDG_03283.
- GTP + 3 H2O => 2,5-Diamino-6-(ribosylamino)-4-(3H)-pyrimidinone 5'-phosphate + Formate + 2 H+ + Diphosphate in the cytosol. GTP cyclohydrolase II (25drapp) (EC 3.5.4.25), encoded by LGNGDG_05022.
- 2,5-Diamino-6-(ribosylamino)-4-(3H)-pyrimidinone 5'-phosphate + H2O + H+ => 5-Amino-6-(5'-phosphoribosylamino)uracil + Ammonium in the cytosol. Diaminohydroxyphosphoribosylaminopryrimidine deaminase (25drapp) (EC 3.5.4.26), encoded by LGNGDG_05020.
- 5-Amino-6-(5'-phosphoribosylamino)uracil + H+ + Nicotinamide adenine dinucleotide phosphate - reduced => 5-Amino-6-(5'-phosphoribitylamino)uracil + Nicotinamide adenine dinucleotide phosphate in the cytosol. 5-amino-6-(5-phosphoribosylamino)uracil reductase (EC 1.1.1.193), encoded by LGNGDG_05020.
- 5-Amino-6-(5'-phosphoribitylamino)uracil + H2O => 4-(1-D-Ribitylamino)-5-aminouracil + Phosphate in the cytosol. Pyrimidine phosphatase (EC 3.1.3.-, 3.1.3.104), encoded by LGNGDG_02446 or LGNGDG_02489 or LGNGDG_04926 or LGNGDG_05023.
- ATP + GTP => AMP + Guanosine 3'-diphosphate 5'-triphosphate + H+ in the cytosol. GTP diphosphokinase (EC 2.7.6.5), encoded by LGNGDG_04835.
- Guanosine 3'-diphosphate 5'-triphosphate + H2O => GTP + Diphosphate in the cytosol. Guanosine 3'-diphosphate 5'-triphosphate 3'-diphosphatase (EC 3.1.7.2), encoded by LGNGDG_02959.
- Guanosine 3'-diphosphate 5'-triphosphate + H2O => H+ + Phosphate + Guanosine 3',5'-bis(diphosphate) in the cytosol. Guanosine-5'-triphosphate,3'-diphosphate diphosphatase (EC 3.6.1.11, 3.6.1.40), encoded by LGNGDG_04078.
- 4-Methyl-5-(2-hydroxyethyl)-thiazole + ATP => 4-Methyl-5-(2-phosphoethyl)-thiazole + ADP + H+ in the cytosol. Hydroxyethylthiazole kinase (EC 2.7.1.50), no gene assigned.
- 4-Amino-5-hydroxymethyl-2-methylpyrimidine + ATP => 4-Amino-2-methyl-5-phosphomethylpyrimidine + ADP + H+ in the cytosol. Hydroxymethylpyrimidine kinase (ATP) (EC 2.7.1.49), encoded by LGNGDG_02558 or LGNGDG_04344.
- Chorismate <=> Isochorismate in the cytosol. Isochorismate synthase (EC 5.4.4.2), no gene assigned.
- H2O + Isochorismate => 2,3-Dihydro-2,3-dihydroxybenzoate + Pyruvate in the cytosol. Isochorismatase (EC 3.3.2.1), encoded by LGNGDG_00046.
- ATP + L-Threonine => ADP + H+ + L-Threonine O-3-phosphate in the cytosol. L threonine kinase (EC 2.7.1.177), encoded by LGNGDG_02324 or LGNGDG_02963.
- 3-Methyl-2-oxobutanoate + H2O + 5,10-Methylenetetrahydrofolate => 2-Dehydropantoate + 5,6,7,8-Tetrahydrofolate in the cytosol. 3-methyl-2-oxobutanoate hydroxymethyltransferase (EC 2.1.2.11), encoded by LGNGDG_00104.
- 2-Dehydropantoate + H+ + Nicotinamide adenine dinucleotide phosphate - reduced => Nicotinamide adenine dinucleotide phosphate + (R)-Pantoate in the cytosol. 2-dehydropantoate 2-reductase (EC 1.1.1.169), encoded by LGNGDG_00065 or LGNGDG_04748.
- H2O + Nicotinamide adenine dinucleotide => AMP + 2 H+ + NMN in the cytosol. NAD diphosphatase (EC 3.6.1.22, 3.6.1.9), encoded by LGNGDG_03110 or LGNGDG_03928 or LGNGDG_04393.
- ATP + H+ + NMN => Nicotinamide adenine dinucleotide + Diphosphate in the cytosol. Nicotinamide-nucleotide adenylyltransferase (EC 2.7.7.1, 2.7.7.18), encoded by LGNGDG_04722.
- H2O + NMN => Ammonium + Nicotinate D-ribonucleotide in the cytosol. Nicotinamide-nucleotide amidase (EC 3.5.1.42), encoded by LGNGDG_02282.
- ATP + Nicotinamide adenine dinucleotide => ADP + H+ + Nicotinamide adenine dinucleotide phosphate in the cytosol. NAD kinase (EC 2.7.1.23), encoded by LGNGDG_02908.
- H2O + Nicotinamide adenine dinucleotide => ADPribose + H+ + Nicotinamide in the cytosol. NAD nucleosidase (EC 3.2.2.5, 3.2.2.6, 3.5.1.-), no gene assigned.
- H2O + Nicotinamide => Nicotinate + Ammonium in the cytosol. Nicotinamidase (EC 3.5.1.19), encoded by LGNGDG_01409 or LGNGDG_01813 or LGNGDG_02286 or LGNGDG_03278.
- ATP + H2O + Nicotinate + 5-Phospho-alpha-D-ribose 1-diphosphate => ADP + Nicotinate D-ribonucleotide + Phosphate + Diphosphate in the cytosol. Nicotinic acid mononucleotide pyrophosphorylase (EC 6.3.4.21), encoded by LGNGDG_00527.
- ATP + Deamino-NAD+ + Ammonium => AMP + H+ + Nicotinamide adenine dinucleotide + Diphosphate in the cytosol. NAD synthase (nh3) (EC 6.3.1.5, 6.3.5.1), encoded by LGNGDG_02204 or LGNGDG_04758.
- H2O + NMN => Phosphate + N Ribosylnicotinamide in the extracellular space. Nmn hydrolysis (EC 3.1.3.-, 3.1.3.5), encoded by LGNGDG_01217.
- ATP + Pyridoxal => ADP + H+ + Pyridoxal 5'-phosphate in the cytosol. Pyridoxal kinase (EC 2.7.1.35), no gene assigned.
- ATP + N Ribosylnicotinamide => ADP + H+ + NMN in the cytosol. Ribosylnicotinamide kinase (EC 2.7.1.22), no gene assigned.
- S-Adenosyl-L-methionine + Nicotinamide adenine dinucleotide phosphate - reduced + L-Tyrosine => P-Cresol + 5'-Deoxyadenosine + Dehydroglycine + H+ + L-Methionine + Nicotinamide adenine dinucleotide phosphate in the cytosol. Tyrosine lyase (EC 4.1.99.19), encoded by LGNGDG_04341.

Genes: LGNGDG_02206, LGNGDG_02219, LGNGDG_03209, LGNGDG_02604, LGNGDG_03746, LGNGDG_04876, LGNGDG_02374, LGNGDG_05012, LGNGDG_03329, LGNGDG_04726, LGNGDG_00384, LGNGDG_05020, LGNGDG_00103, LGNGDG_00102, LGNGDG_03948, LGNGDG_02900, LGNGDG_04723, LGNGDG_01396, LGNGDG_02967, LGNGDG_04199, LGNGDG_05022, LGNGDG_01082, LGNGDG_03937, LGNGDG_00794, LGNGDG_04444, LGNGDG_03567, LGNGDG_01884, LGNGDG_05026, LGNGDG_02725, LGNGDG_04797, LGNGDG_00904, LGNGDG_00852, LGNGDG_03387, LGNGDG_01845, LGNGDG_02222, LGNGDG_03308, LGNGDG_00623, LGNGDG_00930, LGNGDG_03337, LGNGDG_00927, LGNGDG_00065, LGNGDG_04748, LGNGDG_04816, LGNGDG_00903, LGNGDG_02020, LGNGDG_01999, LGNGDG_00763, LGNGDG_04927, LGNGDG_00833, LGNGDG_03086, LGNGDG_04368, LGNGDG_02557, LGNGDG_02959, LGNGDG_04835, LGNGDG_03317, LGNGDG_03572, LGNGDG_01290, LGNGDG_05107, LGNGDG_00839, LGNGDG_03917, LGNGDG_02245, LGNGDG_03339, LGNGDG_04078, LGNGDG_01544, LGNGDG_02703, LGNGDG_03168, LGNGDG_02558, LGNGDG_04344, LGNGDG_03283, LGNGDG_00046, LGNGDG_02324, LGNGDG_02963, LGNGDG_04004, LGNGDG_04843, LGNGDG_04844, LGNGDG_00104, LGNGDG_03110, LGNGDG_03928, LGNGDG_04393, LGNGDG_02908, LGNGDG_02204, LGNGDG_04758, LGNGDG_00527, LGNGDG_04722, LGNGDG_02282, LGNGDG_01217, LGNGDG_01409, LGNGDG_01813, LGNGDG_02286, LGNGDG_03278, LGNGDG_00108, LGNGDG_03302, LGNGDG_04302, LGNGDG_03332, LGNGDG_02547, LGNGDG_00105, LGNGDG_03600, LGNGDG_00943, LGNGDG_03208, LGNGDG_02446, LGNGDG_02489, LGNGDG_04926, LGNGDG_05023, LGNGDG_01283, LGNGDG_02981, LGNGDG_01701, LGNGDG_00714, LGNGDG_01699, LGNGDG_03315, LGNGDG_04590, LGNGDG_01096, LGNGDG_00107, LGNGDG_00452, LGNGDG_05021, LGNGDG_00765, LGNGDG_02285, LGNGDG_03958, LGNGDG_04341, LGNGDG_04690, LGNGDG_03829, LGNGDG_04340, LGNGDG_00619, LGNGDG_03170, LGNGDG_02436

Subsystem: Cofactor and Prosthetic Group Biosynthesis